Reactions with no subsystem in Saccharomyces cerevisiae S288C (part 90 of 128)
Subsystem of modelSCE_SOD (edkerk/pcSecYeastSpecies), a genome-scale metabolic model of Saccharomyces cerevisiae S288C. It holds 21258 reactions and 874 genes.

- 1102 H2O + 551 ATP + 551 GTP + 12 Ala-tRNA(Ala) + 13 Arg-tRNA(Arg) + 15 Asn-tRNA(Asn) + 20 Asp-tRNA(Asp) + 8 Cys-tRNA(Cys) + 6 Gln-tRNA(Gln) + 24 Glu-tRNA(Glu) + 16 Gly-tRNA(Gly) + 8 His-tRNA(His) + 16 Ile-tRNA(Ile) + 19 Leu-tRNA(Leu) + 25 Lys-tRNA(Lys) + 8 Met-tRNA(Met) + 9 Phe-tRNA(Phe) + 13 Pro-tRNA(Pro) + 14 Ser-tRNA(Ser) + 19 Thr-tRNA(Thr) + 4 Trp-tRNA(Trp) + 9 Tyr-tRNA(Tyr) + 17 Val-tRNA(Val) -> 1102 H+ + 1102 phosphate + 551 ADP + 551 GDP + 12 tRNA(Ala) + 13 tRNA(Arg) + 15 tRNA(Asn) + 20 tRNA(Asp) + 8 tRNA(Cys) + 6 tRNA(Gln) + 24 tRNA(Glu) + 16 tRNA(Gly) + 8 tRNA(His) + 16 tRNA(Ile) + 19 tRNA(Leu) + 25 tRNA(Lys) + 8 tRNA(Met) + 9 tRNA(Phe) + 13 tRNA(Pro) + 14 tRNA(Ser) + 19 tRNA(Thr) + 4 tRNA(Trp) + 9 tRNA(Tyr) + 17 tRNA(Val) + YDR272W_peptide in the cytoplasm. r_YDR272W_peptide_translation, no gene assigned.
- 1162 H2O + 581 ATP + 581 GTP + 12 Ala-tRNA(Ala) + 17 Arg-tRNA(Arg) + 10 Asn-tRNA(Asn) + 17 Asp-tRNA(Asp) + 3 Cys-tRNA(Cys) + 7 Gln-tRNA(Gln) + 12 Glu-tRNA(Glu) + 14 Gly-tRNA(Gly) + 9 His-tRNA(His) + 21 Ile-tRNA(Ile) + 42 Leu-tRNA(Leu) + 7 Lys-tRNA(Lys) + 10 Met-tRNA(Met) + 23 Phe-tRNA(Phe) + 19 Pro-tRNA(Pro) + 18 Ser-tRNA(Ser) + 18 Thr-tRNA(Thr) + 5 Trp-tRNA(Trp) + 12 Tyr-tRNA(Tyr) + 14 Val-tRNA(Val) -> 1162 H+ + 1162 phosphate + 581 ADP + 581 GDP + 12 tRNA(Ala) + 17 tRNA(Arg) + 10 tRNA(Asn) + 17 tRNA(Asp) + 3 tRNA(Cys) + 7 tRNA(Gln) + 12 tRNA(Glu) + 14 tRNA(Gly) + 9 tRNA(His) + 21 tRNA(Ile) + 42 tRNA(Leu) + 7 tRNA(Lys) + 10 tRNA(Met) + 23 tRNA(Phe) + 19 tRNA(Pro) + 18 tRNA(Ser) + 18 tRNA(Thr) + 5 tRNA(Trp) + 12 tRNA(Tyr) + 14 tRNA(Val) + YDR284C_peptide in the cytoplasm. r_YDR284C_peptide_translation, no gene assigned.
- 1174 H2O + 587 ATP + 587 GTP + 20 Ala-tRNA(Ala) + 9 Arg-tRNA(Arg) + 16 Asn-tRNA(Asn) + 11 Asp-tRNA(Asp) + 9 Cys-tRNA(Cys) + 7 Gln-tRNA(Gln) + 23 Glu-tRNA(Glu) + 32 Gly-tRNA(Gly) + 6 His-tRNA(His) + 18 Ile-tRNA(Ile) + 24 Leu-tRNA(Leu) + 18 Lys-tRNA(Lys) + 8 Met-tRNA(Met) + 14 Phe-tRNA(Phe) + 10 Pro-tRNA(Pro) + 19 Ser-tRNA(Ser) + 14 Thr-tRNA(Thr) + 6 Trp-tRNA(Trp) + 10 Tyr-tRNA(Tyr) + 19 Val-tRNA(Val) -> 1174 H+ + 1174 phosphate + 587 ADP + 587 GDP + 20 tRNA(Ala) + 9 tRNA(Arg) + 16 tRNA(Asn) + 11 tRNA(Asp) + 9 tRNA(Cys) + 7 tRNA(Gln) + 23 tRNA(Glu) + 32 tRNA(Gly) + 6 tRNA(His) + 18 tRNA(Ile) + 24 tRNA(Leu) + 18 tRNA(Lys) + 8 tRNA(Met) + 14 tRNA(Phe) + 10 tRNA(Pro) + 19 tRNA(Ser) + 14 tRNA(Thr) + 6 tRNA(Trp) + 10 tRNA(Tyr) + 19 tRNA(Val) + YDR287W_peptide in the cytoplasm. r_YDR287W_peptide_translation, no gene assigned.
- 2362 H2O + 1181 ATP + 1181 GTP + 37 Ala-tRNA(Ala) + 21 Arg-tRNA(Arg) + 26 Asn-tRNA(Asn) + 29 Asp-tRNA(Asp) + 9 Cys-tRNA(Cys) + 15 Gln-tRNA(Gln) + 29 Glu-tRNA(Glu) + 47 Gly-tRNA(Gly) + 19 His-tRNA(His) + 37 Ile-tRNA(Ile) + 59 Leu-tRNA(Leu) + 40 Lys-tRNA(Lys) + 19 Met-tRNA(Met) + 24 Phe-tRNA(Phe) + 29 Pro-tRNA(Pro) + 43 Ser-tRNA(Ser) + 31 Thr-tRNA(Thr) + 7 Trp-tRNA(Trp) + 27 Tyr-tRNA(Tyr) + 42 Val-tRNA(Val) -> 2362 H+ + 2362 phosphate + 1181 ADP + 1181 GDP + 37 tRNA(Ala) + 21 tRNA(Arg) + 26 tRNA(Asn) + 29 tRNA(Asp) + 9 tRNA(Cys) + 15 tRNA(Gln) + 29 tRNA(Glu) + 47 tRNA(Gly) + 19 tRNA(His) + 37 tRNA(Ile) + 59 tRNA(Leu) + 40 tRNA(Lys) + 19 tRNA(Met) + 24 tRNA(Phe) + 29 tRNA(Pro) + 43 tRNA(Ser) + 31 tRNA(Thr) + 7 tRNA(Trp) + 27 tRNA(Tyr) + 42 tRNA(Val) + YDR294C_peptide in the cytoplasm. r_YDR294C_peptide_translation, no gene assigned.
- 1402 H2O + 701 ATP + 701 GTP + 30 Ala-tRNA(Ala) + 11 Arg-tRNA(Arg) + 16 Asn-tRNA(Asn) + 12 Asp-tRNA(Asp) + Cys-tRNA(Cys) + 12 Gln-tRNA(Gln) + 22 Glu-tRNA(Glu) + 17 Gly-tRNA(Gly) + 18 His-tRNA(His) + 20 Ile-tRNA(Ile) + 34 Leu-tRNA(Leu) + 25 Lys-tRNA(Lys) + 15 Met-tRNA(Met) + 31 Phe-tRNA(Phe) + 15 Pro-tRNA(Pro) + 10 Ser-tRNA(Ser) + 20 Thr-tRNA(Thr) + 6 Trp-tRNA(Trp) + 17 Tyr-tRNA(Tyr) + 18 Val-tRNA(Val) -> 1402 H+ + 1402 phosphate + 701 ADP + 701 GDP + 30 tRNA(Ala) + 11 tRNA(Arg) + 16 tRNA(Asn) + 12 tRNA(Asp) + tRNA(Cys) + 12 tRNA(Gln) + 22 tRNA(Glu) + 17 tRNA(Gly) + 18 tRNA(His) + 20 tRNA(Ile) + 34 tRNA(Leu) + 25 tRNA(Lys) + 15 tRNA(Met) + 31 tRNA(Phe) + 15 tRNA(Pro) + 10 tRNA(Ser) + 20 tRNA(Thr) + 6 tRNA(Trp) + 17 tRNA(Tyr) + 18 tRNA(Val) + YDR297W_peptide in the cytoplasm. r_YDR297W_peptide_translation, no gene assigned.
- 854 H2O + 427 ATP + 427 GTP + 21 Ala-tRNA(Ala) + 7 Arg-tRNA(Arg) + 13 Asn-tRNA(Asn) + 10 Asp-tRNA(Asp) + Cys-tRNA(Cys) + 5 Gln-tRNA(Gln) + 11 Glu-tRNA(Glu) + 13 Gly-tRNA(Gly) + 3 His-tRNA(His) + 10 Ile-tRNA(Ile) + 28 Leu-tRNA(Leu) + 23 Lys-tRNA(Lys) + 2 Met-tRNA(Met) + 8 Phe-tRNA(Phe) + 8 Pro-tRNA(Pro) + 20 Ser-tRNA(Ser) + 9 Thr-tRNA(Thr) + 3 Tyr-tRNA(Tyr) + 18 Val-tRNA(Val) -> 854 H+ + 854 phosphate + 427 ADP + 427 GDP + 21 tRNA(Ala) + 7 tRNA(Arg) + 13 tRNA(Asn) + 10 tRNA(Asp) + tRNA(Cys) + 5 tRNA(Gln) + 11 tRNA(Glu) + 13 tRNA(Gly) + 3 tRNA(His) + 10 tRNA(Ile) + 28 tRNA(Leu) + 23 tRNA(Lys) + 2 tRNA(Met) + 8 tRNA(Phe) + 8 tRNA(Pro) + 20 tRNA(Ser) + 9 tRNA(Thr) + 3 tRNA(Tyr) + 18 tRNA(Val) + YDR298C_peptide in the cytoplasm. r_YDR298C_peptide_translation, no gene assigned.
- 1718 H2O + 859 ATP + 859 GTP + 31 Ala-tRNA(Ala) + 18 Arg-tRNA(Arg) + 25 Asn-tRNA(Asn) + 31 Asp-tRNA(Asp) + 3 Cys-tRNA(Cys) + 14 Gln-tRNA(Gln) + 23 Glu-tRNA(Glu) + 32 Gly-tRNA(Gly) + 11 His-tRNA(His) + 30 Ile-tRNA(Ile) + 49 Leu-tRNA(Leu) + 32 Lys-tRNA(Lys) + 11 Met-tRNA(Met) + 10 Phe-tRNA(Phe) + 16 Pro-tRNA(Pro) + 21 Ser-tRNA(Ser) + 28 Thr-tRNA(Thr) + 3 Trp-tRNA(Trp) + 10 Tyr-tRNA(Tyr) + 31 Val-tRNA(Val) -> 1718 H+ + 1718 phosphate + 859 ADP + 859 GDP + 31 tRNA(Ala) + 18 tRNA(Arg) + 25 tRNA(Asn) + 31 tRNA(Asp) + 3 tRNA(Cys) + 14 tRNA(Gln) + 23 tRNA(Glu) + 32 tRNA(Gly) + 11 tRNA(His) + 30 tRNA(Ile) + 49 tRNA(Leu) + 32 tRNA(Lys) + 11 tRNA(Met) + 10 tRNA(Phe) + 16 tRNA(Pro) + 21 tRNA(Ser) + 28 tRNA(Thr) + 3 tRNA(Trp) + 10 tRNA(Tyr) + 31 tRNA(Val) + YDR300C_peptide in the cytoplasm. r_YDR300C_peptide_translation, no gene assigned.
- 882 H2O + 441 ATP + 441 GTP + 9 Ala-tRNA(Ala) + 6 Arg-tRNA(Arg) + 9 Asn-tRNA(Asn) + 9 Asp-tRNA(Asp) + 4 Cys-tRNA(Cys) + 4 Gln-tRNA(Gln) + 2 Glu-tRNA(Glu) + 11 Gly-tRNA(Gly) + 4 His-tRNA(His) + 15 Ile-tRNA(Ile) + 28 Leu-tRNA(Leu) + 15 Lys-tRNA(Lys) + 5 Met-tRNA(Met) + 15 Phe-tRNA(Phe) + 12 Pro-tRNA(Pro) + 10 Ser-tRNA(Ser) + 18 Thr-tRNA(Thr) + 7 Trp-tRNA(Trp) + 14 Tyr-tRNA(Tyr) + 23 Val-tRNA(Val) -> 882 H+ + 882 phosphate + 441 ADP + 441 GDP + 9 tRNA(Ala) + 6 tRNA(Arg) + 9 tRNA(Asn) + 9 tRNA(Asp) + 4 tRNA(Cys) + 4 tRNA(Gln) + 2 tRNA(Glu) + 11 tRNA(Gly) + 4 tRNA(His) + 15 tRNA(Ile) + 28 tRNA(Leu) + 15 tRNA(Lys) + 5 tRNA(Met) + 15 tRNA(Phe) + 12 tRNA(Pro) + 10 tRNA(Ser) + 18 tRNA(Thr) + 7 tRNA(Trp) + 14 tRNA(Tyr) + 23 tRNA(Val) + YDR302W_peptide in the cytoplasm. r_YDR302W_peptide_translation, no gene assigned.
- 874 H2O + 437 ATP + 437 GTP + 9 Ala-tRNA(Ala) + 10 Arg-tRNA(Arg) + 10 Asn-tRNA(Asn) + 15 Asp-tRNA(Asp) + 12 Gln-tRNA(Gln) + 10 Glu-tRNA(Glu) + 13 Gly-tRNA(Gly) + 6 His-tRNA(His) + 12 Ile-tRNA(Ile) + 23 Leu-tRNA(Leu) + 19 Lys-tRNA(Lys) + 5 Met-tRNA(Met) + 6 Phe-tRNA(Phe) + 12 Pro-tRNA(Pro) + 14 Ser-tRNA(Ser) + 14 Thr-tRNA(Thr) + 4 Trp-tRNA(Trp) + 9 Tyr-tRNA(Tyr) + 15 Val-tRNA(Val) -> 874 H+ + 874 phosphate + 437 ADP + 437 GDP + 9 tRNA(Ala) + 10 tRNA(Arg) + 10 tRNA(Asn) + 15 tRNA(Asp) + 12 tRNA(Gln) + 10 tRNA(Glu) + 13 tRNA(Gly) + 6 tRNA(His) + 12 tRNA(Ile) + 23 tRNA(Leu) + 19 tRNA(Lys) + 5 tRNA(Met) + 6 tRNA(Phe) + 12 tRNA(Pro) + 14 tRNA(Ser) + 14 tRNA(Thr) + 4 tRNA(Trp) + 9 tRNA(Tyr) + 15 tRNA(Val) + YDR305C_peptide in the cytoplasm. r_YDR305C_peptide_translation, no gene assigned.
- 1130 H2O + 565 ATP + 565 GTP + 7 Ala-tRNA(Ala) + 8 Arg-tRNA(Arg) + 27 Asn-tRNA(Asn) + 20 Asp-tRNA(Asp) + 9 Cys-tRNA(Cys) + 7 Gln-tRNA(Gln) + 10 Glu-tRNA(Glu) + 8 Gly-tRNA(Gly) + 9 His-tRNA(His) + 27 Ile-tRNA(Ile) + 35 Leu-tRNA(Leu) + 24 Lys-tRNA(Lys) + 6 Met-tRNA(Met) + 8 Phe-tRNA(Phe) + 10 Pro-tRNA(Pro) + 15 Ser-tRNA(Ser) + 18 Thr-tRNA(Thr) + 7 Trp-tRNA(Trp) + 15 Tyr-tRNA(Tyr) + 12 Val-tRNA(Val) -> 1130 H+ + 1130 phosphate + 565 ADP + 565 GDP + 7 tRNA(Ala) + 8 tRNA(Arg) + 27 tRNA(Asn) + 20 tRNA(Asp) + 9 tRNA(Cys) + 7 tRNA(Gln) + 10 tRNA(Glu) + 8 tRNA(Gly) + 9 tRNA(His) + 27 tRNA(Ile) + 35 tRNA(Leu) + 24 tRNA(Lys) + 6 tRNA(Met) + 8 tRNA(Phe) + 10 tRNA(Pro) + 15 tRNA(Ser) + 18 tRNA(Thr) + 7 tRNA(Trp) + 15 tRNA(Tyr) + 12 tRNA(Val) + YDR315C_peptide in the cytoplasm. r_YDR315C_peptide_translation, no gene assigned.
- 1530 H2O + 765 ATP + 765 GTP + 23 Ala-tRNA(Ala) + 9 Arg-tRNA(Arg) + 20 Asn-tRNA(Asn) + 23 Asp-tRNA(Asp) + 10 Cys-tRNA(Cys) + 15 Gln-tRNA(Gln) + 19 Glu-tRNA(Glu) + 29 Gly-tRNA(Gly) + 7 His-tRNA(His) + 34 Ile-tRNA(Ile) + 30 Leu-tRNA(Leu) + 23 Lys-tRNA(Lys) + 8 Met-tRNA(Met) + 11 Phe-tRNA(Phe) + 20 Pro-tRNA(Pro) + 35 Ser-tRNA(Ser) + 19 Thr-tRNA(Thr) + 17 Tyr-tRNA(Tyr) + 30 Val-tRNA(Val) -> 1530 H+ + 1530 phosphate + 765 ADP + 765 GDP + 23 tRNA(Ala) + 9 tRNA(Arg) + 20 tRNA(Asn) + 23 tRNA(Asp) + 10 tRNA(Cys) + 15 tRNA(Gln) + 19 tRNA(Glu) + 29 tRNA(Gly) + 7 tRNA(His) + 34 tRNA(Ile) + 30 tRNA(Leu) + 23 tRNA(Lys) + 8 tRNA(Met) + 11 tRNA(Phe) + 20 tRNA(Pro) + 35 tRNA(Ser) + 19 tRNA(Thr) + 17 tRNA(Tyr) + 30 tRNA(Val) + YDR321W_peptide in the cytoplasm. r_YDR321W_peptide_translation, no gene assigned.
- 390 H2O + 195 ATP + 195 GTP + 9 Ala-tRNA(Ala) + 3 Arg-tRNA(Arg) + 7 Asn-tRNA(Asn) + 4 Asp-tRNA(Asp) + Cys-tRNA(Cys) + 2 Gln-tRNA(Gln) + 11 Glu-tRNA(Glu) + 3 Gly-tRNA(Gly) + His-tRNA(His) + 3 Ile-tRNA(Ile) + 11 Leu-tRNA(Leu) + 11 Lys-tRNA(Lys) + 3 Met-tRNA(Met) + 5 Phe-tRNA(Phe) + 4 Pro-tRNA(Pro) + 5 Ser-tRNA(Ser) + 3 Thr-tRNA(Thr) + 3 Tyr-tRNA(Tyr) + 8 Val-tRNA(Val) -> 390 H+ + 390 phosphate + 195 ADP + 195 GDP + 9 tRNA(Ala) + 3 tRNA(Arg) + 7 tRNA(Asn) + 4 tRNA(Asp) + tRNA(Cys) + 2 tRNA(Gln) + 11 tRNA(Glu) + 3 tRNA(Gly) + tRNA(His) + 3 tRNA(Ile) + 11 tRNA(Leu) + 11 tRNA(Lys) + 3 tRNA(Met) + 5 tRNA(Phe) + 4 tRNA(Pro) + 5 tRNA(Ser) + 3 tRNA(Thr) + 3 tRNA(Tyr) + 8 tRNA(Val) + YDR322C_A_peptide in the cytoplasm. r_YDR322C_A_peptide_translation, no gene assigned.
- 2434 H2O + 1217 ATP + 1217 GTP + 43 Ala-tRNA(Ala) + 28 Arg-tRNA(Arg) + 26 Asn-tRNA(Asn) + 34 Asp-tRNA(Asp) + 3 Cys-tRNA(Cys) + 24 Gln-tRNA(Gln) + 50 Glu-tRNA(Glu) + 38 Gly-tRNA(Gly) + 14 His-tRNA(His) + 41 Ile-tRNA(Ile) + 61 Leu-tRNA(Leu) + 51 Lys-tRNA(Lys) + 20 Met-tRNA(Met) + 29 Phe-tRNA(Phe) + 20 Pro-tRNA(Pro) + 31 Ser-tRNA(Ser) + 25 Thr-tRNA(Thr) + 9 Trp-tRNA(Trp) + 24 Tyr-tRNA(Tyr) + 37 Val-tRNA(Val) -> 2434 H+ + 2434 phosphate + 1217 ADP + 1217 GDP + 43 tRNA(Ala) + 28 tRNA(Arg) + 26 tRNA(Asn) + 34 tRNA(Asp) + 3 tRNA(Cys) + 24 tRNA(Gln) + 50 tRNA(Glu) + 38 tRNA(Gly) + 14 tRNA(His) + 41 tRNA(Ile) + 61 tRNA(Leu) + 51 tRNA(Lys) + 20 tRNA(Met) + 29 tRNA(Phe) + 20 tRNA(Pro) + 31 tRNA(Ser) + 25 tRNA(Thr) + 9 tRNA(Trp) + 24 tRNA(Tyr) + 37 tRNA(Val) + YDR341C_peptide in the cytoplasm. r_YDR341C_peptide_translation, no gene assigned.
- 2286 H2O + 1143 ATP + 1143 GTP + 45 Ala-tRNA(Ala) + 20 Arg-tRNA(Arg) + 18 Asn-tRNA(Asn) + 15 Asp-tRNA(Asp) + 11 Cys-tRNA(Cys) + 13 Gln-tRNA(Gln) + 29 Glu-tRNA(Glu) + 53 Gly-tRNA(Gly) + 6 His-tRNA(His) + 47 Ile-tRNA(Ile) + 41 Leu-tRNA(Leu) + 26 Lys-tRNA(Lys) + 21 Met-tRNA(Met) + 35 Phe-tRNA(Phe) + 22 Pro-tRNA(Pro) + 44 Ser-tRNA(Ser) + 33 Thr-tRNA(Thr) + 13 Trp-tRNA(Trp) + 25 Tyr-tRNA(Tyr) + 54 Val-tRNA(Val) -> 2286 H+ + 2286 phosphate + 1143 ADP + 1143 GDP + 45 tRNA(Ala) + 20 tRNA(Arg) + 18 tRNA(Asn) + 15 tRNA(Asp) + 11 tRNA(Cys) + 13 tRNA(Gln) + 29 tRNA(Glu) + 53 tRNA(Gly) + 6 tRNA(His) + 47 tRNA(Ile) + 41 tRNA(Leu) + 26 tRNA(Lys) + 21 tRNA(Met) + 35 tRNA(Phe) + 22 tRNA(Pro) + 44 tRNA(Ser) + 33 tRNA(Thr) + 13 tRNA(Trp) + 25 tRNA(Tyr) + 54 tRNA(Val) + YDR342C_peptide in the cytoplasm. r_YDR342C_peptide_translation, no gene assigned.
- 2286 H2O + 1143 ATP + 1143 GTP + 46 Ala-tRNA(Ala) + 20 Arg-tRNA(Arg) + 18 Asn-tRNA(Asn) + 15 Asp-tRNA(Asp) + 11 Cys-tRNA(Cys) + 13 Gln-tRNA(Gln) + 29 Glu-tRNA(Glu) + 53 Gly-tRNA(Gly) + 6 His-tRNA(His) + 47 Ile-tRNA(Ile) + 41 Leu-tRNA(Leu) + 26 Lys-tRNA(Lys) + 21 Met-tRNA(Met) + 35 Phe-tRNA(Phe) + 22 Pro-tRNA(Pro) + 44 Ser-tRNA(Ser) + 32 Thr-tRNA(Thr) + 13 Trp-tRNA(Trp) + 25 Tyr-tRNA(Tyr) + 54 Val-tRNA(Val) -> 2286 H+ + 2286 phosphate + 1143 ADP + 1143 GDP + 46 tRNA(Ala) + 20 tRNA(Arg) + 18 tRNA(Asn) + 15 tRNA(Asp) + 11 tRNA(Cys) + 13 tRNA(Gln) + 29 tRNA(Glu) + 53 tRNA(Gly) + 6 tRNA(His) + 47 tRNA(Ile) + 41 tRNA(Leu) + 26 tRNA(Lys) + 21 tRNA(Met) + 35 tRNA(Phe) + 22 tRNA(Pro) + 44 tRNA(Ser) + 32 tRNA(Thr) + 13 tRNA(Trp) + 25 tRNA(Tyr) + 54 tRNA(Val) + YDR343C_peptide in the cytoplasm. r_YDR343C_peptide_translation, no gene assigned.
- 2274 H2O + 1137 ATP + 1137 GTP + 42 Ala-tRNA(Ala) + 17 Arg-tRNA(Arg) + 24 Asn-tRNA(Asn) + 19 Asp-tRNA(Asp) + 15 Cys-tRNA(Cys) + 18 Gln-tRNA(Gln) + 22 Glu-tRNA(Glu) + 57 Gly-tRNA(Gly) + 3 His-tRNA(His) + 41 Ile-tRNA(Ile) + 36 Leu-tRNA(Leu) + 24 Lys-tRNA(Lys) + 26 Met-tRNA(Met) + 43 Phe-tRNA(Phe) + 21 Pro-tRNA(Pro) + 41 Ser-tRNA(Ser) + 31 Thr-tRNA(Thr) + 11 Trp-tRNA(Trp) + 28 Tyr-tRNA(Tyr) + 49 Val-tRNA(Val) -> 2274 H+ + 2274 phosphate + 1137 ADP + 1137 GDP + 42 tRNA(Ala) + 17 tRNA(Arg) + 24 tRNA(Asn) + 19 tRNA(Asp) + 15 tRNA(Cys) + 18 tRNA(Gln) + 22 tRNA(Glu) + 57 tRNA(Gly) + 3 tRNA(His) + 41 tRNA(Ile) + 36 tRNA(Leu) + 24 tRNA(Lys) + 26 tRNA(Met) + 43 tRNA(Phe) + 21 tRNA(Pro) + 41 tRNA(Ser) + 31 tRNA(Thr) + 11 tRNA(Trp) + 28 tRNA(Tyr) + 49 tRNA(Val) + YDR345C_peptide in the cytoplasm. r_YDR345C_peptide_translation, no gene assigned.
- 1274 H2O + 637 ATP + 637 GTP + 20 Ala-tRNA(Ala) + 13 Arg-tRNA(Arg) + 14 Asn-tRNA(Asn) + 11 Asp-tRNA(Asp) + 6 Cys-tRNA(Cys) + 14 Gln-tRNA(Gln) + 19 Glu-tRNA(Glu) + 23 Gly-tRNA(Gly) + 3 His-tRNA(His) + 23 Ile-tRNA(Ile) + 42 Leu-tRNA(Leu) + 8 Lys-tRNA(Lys) + 4 Met-tRNA(Met) + 17 Phe-tRNA(Phe) + 14 Pro-tRNA(Pro) + 33 Ser-tRNA(Ser) + 22 Thr-tRNA(Thr) + 3 Trp-tRNA(Trp) + 17 Tyr-tRNA(Tyr) + 12 Val-tRNA(Val) -> 1274 H+ + 1274 phosphate + 637 ADP + 637 GDP + 20 tRNA(Ala) + 13 tRNA(Arg) + 14 tRNA(Asn) + 11 tRNA(Asp) + 6 tRNA(Cys) + 14 tRNA(Gln) + 19 tRNA(Glu) + 23 tRNA(Gly) + 3 tRNA(His) + 23 tRNA(Ile) + 42 tRNA(Leu) + 8 tRNA(Lys) + 4 tRNA(Met) + 17 tRNA(Phe) + 14 tRNA(Pro) + 33 tRNA(Ser) + 22 tRNA(Thr) + 3 tRNA(Trp) + 17 tRNA(Tyr) + 12 tRNA(Val) + YDR352W_peptide in the cytoplasm. r_YDR352W_peptide_translation, no gene assigned.
- 1282 H2O + 641 ATP + 641 GTP + 36 Ala-tRNA(Ala) + 10 Arg-tRNA(Arg) + 10 Asn-tRNA(Asn) + 15 Asp-tRNA(Asp) + 4 Cys-tRNA(Cys) + 8 Gln-tRNA(Gln) + 24 Glu-tRNA(Glu) + 29 Gly-tRNA(Gly) + 5 His-tRNA(His) + 22 Ile-tRNA(Ile) + 24 Leu-tRNA(Leu) + 24 Lys-tRNA(Lys) + 10 Met-tRNA(Met) + 11 Phe-tRNA(Phe) + 13 Pro-tRNA(Pro) + 19 Ser-tRNA(Ser) + 28 Thr-tRNA(Thr) + 2 Trp-tRNA(Trp) + 9 Tyr-tRNA(Tyr) + 17 Val-tRNA(Val) -> 1282 H+ + 1282 phosphate + 641 ADP + 641 GDP + 36 tRNA(Ala) + 10 tRNA(Arg) + 10 tRNA(Asn) + 15 tRNA(Asp) + 4 tRNA(Cys) + 8 tRNA(Gln) + 24 tRNA(Glu) + 29 tRNA(Gly) + 5 tRNA(His) + 22 tRNA(Ile) + 24 tRNA(Leu) + 24 tRNA(Lys) + 10 tRNA(Met) + 11 tRNA(Phe) + 13 tRNA(Pro) + 19 tRNA(Ser) + 28 tRNA(Thr) + 2 tRNA(Trp) + 9 tRNA(Tyr) + 17 tRNA(Val) + YDR353W_peptide in the cytoplasm. r_YDR353W_peptide_translation, no gene assigned.
- 1526 H2O + 763 ATP + 763 GTP + 25 Ala-tRNA(Ala) + 6 Arg-tRNA(Arg) + 14 Asn-tRNA(Asn) + 19 Asp-tRNA(Asp) + 5 Cys-tRNA(Cys) + 7 Gln-tRNA(Gln) + 22 Glu-tRNA(Glu) + 29 Gly-tRNA(Gly) + 17 His-tRNA(His) + 22 Ile-tRNA(Ile) + 49 Leu-tRNA(Leu) + 28 Lys-tRNA(Lys) + 7 Met-tRNA(Met) + 13 Phe-tRNA(Phe) + 19 Pro-tRNA(Pro) + 38 Ser-tRNA(Ser) + 21 Thr-tRNA(Thr) + 4 Trp-tRNA(Trp) + 11 Tyr-tRNA(Tyr) + 25 Val-tRNA(Val) -> 1526 H+ + 1526 phosphate + 763 ADP + 763 GDP + 25 tRNA(Ala) + 6 tRNA(Arg) + 14 tRNA(Asn) + 19 tRNA(Asp) + 5 tRNA(Cys) + 7 tRNA(Gln) + 22 tRNA(Glu) + 29 tRNA(Gly) + 17 tRNA(His) + 22 tRNA(Ile) + 49 tRNA(Leu) + 28 tRNA(Lys) + 7 tRNA(Met) + 13 tRNA(Phe) + 19 tRNA(Pro) + 38 tRNA(Ser) + 21 tRNA(Thr) + 4 tRNA(Trp) + 11 tRNA(Tyr) + 25 tRNA(Val) + YDR354W_peptide in the cytoplasm. r_YDR354W_peptide_translation, no gene assigned.
- 890 H2O + 445 ATP + 445 GTP + 9 Ala-tRNA(Ala) + 5 Arg-tRNA(Arg) + 10 Asn-tRNA(Asn) + 8 Asp-tRNA(Asp) + 5 Cys-tRNA(Cys) + 9 Gln-tRNA(Gln) + 8 Glu-tRNA(Glu) + 10 Gly-tRNA(Gly) + 4 His-tRNA(His) + 19 Ile-tRNA(Ile) + 34 Leu-tRNA(Leu) + 13 Lys-tRNA(Lys) + 5 Met-tRNA(Met) + 16 Phe-tRNA(Phe) + 7 Pro-tRNA(Pro) + 17 Ser-tRNA(Ser) + 17 Thr-tRNA(Thr) + 6 Trp-tRNA(Trp) + 10 Tyr-tRNA(Tyr) + 10 Val-tRNA(Val) -> 890 H+ + 890 phosphate + 445 ADP + 445 GDP + 9 tRNA(Ala) + 5 tRNA(Arg) + 10 tRNA(Asn) + 8 tRNA(Asp) + 5 tRNA(Cys) + 9 tRNA(Gln) + 8 tRNA(Glu) + 10 tRNA(Gly) + 4 tRNA(His) + 19 tRNA(Ile) + 34 tRNA(Leu) + 13 tRNA(Lys) + 5 tRNA(Met) + 16 tRNA(Phe) + 7 tRNA(Pro) + 17 tRNA(Ser) + 17 tRNA(Thr) + 6 tRNA(Trp) + 10 tRNA(Tyr) + 10 tRNA(Val) + YDR367W_peptide in the cytoplasm. r_YDR367W_peptide_translation, no gene assigned.
- 1254 H2O + 627 ATP + 627 GTP + 22 Ala-tRNA(Ala) + 10 Arg-tRNA(Arg) + 18 Asn-tRNA(Asn) + 16 Asp-tRNA(Asp) + 2 Cys-tRNA(Cys) + 8 Gln-tRNA(Gln) + 21 Glu-tRNA(Glu) + 19 Gly-tRNA(Gly) + 6 His-tRNA(His) + 25 Ile-tRNA(Ile) + 29 Leu-tRNA(Leu) + 26 Lys-tRNA(Lys) + 6 Met-tRNA(Met) + 11 Phe-tRNA(Phe) + 18 Pro-tRNA(Pro) + 19 Ser-tRNA(Ser) + 19 Thr-tRNA(Thr) + 7 Trp-tRNA(Trp) + 7 Tyr-tRNA(Tyr) + 24 Val-tRNA(Val) -> 1254 H+ + 1254 phosphate + 627 ADP + 627 GDP + 22 tRNA(Ala) + 10 tRNA(Arg) + 18 tRNA(Asn) + 16 tRNA(Asp) + 2 tRNA(Cys) + 8 tRNA(Gln) + 21 tRNA(Glu) + 19 tRNA(Gly) + 6 tRNA(His) + 25 tRNA(Ile) + 29 tRNA(Leu) + 26 tRNA(Lys) + 6 tRNA(Met) + 11 tRNA(Phe) + 18 tRNA(Pro) + 19 tRNA(Ser) + 19 tRNA(Thr) + 7 tRNA(Trp) + 7 tRNA(Tyr) + 24 tRNA(Val) + YDR368W_peptide in the cytoplasm. r_YDR368W_peptide_translation, no gene assigned.
- 2050 H2O + 1025 ATP + 1025 GTP + 16 Ala-tRNA(Ala) + 18 Arg-tRNA(Arg) + 41 Asn-tRNA(Asn) + 30 Asp-tRNA(Asp) + 5 Cys-tRNA(Cys) + 13 Gln-tRNA(Gln) + 28 Glu-tRNA(Glu) + 35 Gly-tRNA(Gly) + 16 His-tRNA(His) + 40 Ile-tRNA(Ile) + 41 Leu-tRNA(Leu) + 43 Lys-tRNA(Lys) + 12 Met-tRNA(Met) + 33 Phe-tRNA(Phe) + 16 Pro-tRNA(Pro) + 47 Ser-tRNA(Ser) + 18 Thr-tRNA(Thr) + 9 Trp-tRNA(Trp) + 29 Tyr-tRNA(Tyr) + 22 Val-tRNA(Val) -> 2050 H+ + 2050 phosphate + 1025 ADP + 1025 GDP + 16 tRNA(Ala) + 18 tRNA(Arg) + 41 tRNA(Asn) + 30 tRNA(Asp) + 5 tRNA(Cys) + 13 tRNA(Gln) + 28 tRNA(Glu) + 35 tRNA(Gly) + 16 tRNA(His) + 40 tRNA(Ile) + 41 tRNA(Leu) + 43 tRNA(Lys) + 12 tRNA(Met) + 33 tRNA(Phe) + 16 tRNA(Pro) + 47 tRNA(Ser) + 18 tRNA(Thr) + 9 tRNA(Trp) + 29 tRNA(Tyr) + 22 tRNA(Val) + YDR371W_peptide in the cytoplasm. r_YDR371W_peptide_translation, no gene assigned.
- 766 H2O + 383 ATP + 383 GTP + 7 Ala-tRNA(Ala) + 7 Arg-tRNA(Arg) + 7 Asn-tRNA(Asn) + 17 Asp-tRNA(Asp) + 2 Cys-tRNA(Cys) + 5 Gln-tRNA(Gln) + 15 Glu-tRNA(Glu) + 12 Gly-tRNA(Gly) + 4 His-tRNA(His) + 11 Ile-tRNA(Ile) + 18 Leu-tRNA(Leu) + 15 Lys-tRNA(Lys) + 8 Met-tRNA(Met) + 16 Phe-tRNA(Phe) + 5 Pro-tRNA(Pro) + 12 Ser-tRNA(Ser) + 13 Thr-tRNA(Thr) + 2 Trp-tRNA(Trp) + 7 Tyr-tRNA(Tyr) + 8 Val-tRNA(Val) -> 766 H+ + 766 phosphate + 383 ADP + 383 GDP + 7 tRNA(Ala) + 7 tRNA(Arg) + 7 tRNA(Asn) + 17 tRNA(Asp) + 2 tRNA(Cys) + 5 tRNA(Gln) + 15 tRNA(Glu) + 12 tRNA(Gly) + 4 tRNA(His) + 11 tRNA(Ile) + 18 tRNA(Leu) + 15 tRNA(Lys) + 8 tRNA(Met) + 16 tRNA(Phe) + 5 tRNA(Pro) + 12 tRNA(Ser) + 13 tRNA(Thr) + 2 tRNA(Trp) + 7 tRNA(Tyr) + 8 tRNA(Val) + YDR373W_peptide in the cytoplasm. r_YDR373W_peptide_translation, no gene assigned.
- 1978 H2O + 989 ATP + 989 GTP + 18 Ala-tRNA(Ala) + 26 Arg-tRNA(Arg) + 30 Asn-tRNA(Asn) + 30 Asp-tRNA(Asp) + 5 Cys-tRNA(Cys) + 11 Gln-tRNA(Gln) + 32 Glu-tRNA(Glu) + 34 Gly-tRNA(Gly) + 10 His-tRNA(His) + 35 Ile-tRNA(Ile) + 45 Leu-tRNA(Leu) + 45 Lys-tRNA(Lys) + 7 Met-tRNA(Met) + 27 Phe-tRNA(Phe) + 22 Pro-tRNA(Pro) + 41 Ser-tRNA(Ser) + 23 Thr-tRNA(Thr) + 10 Trp-tRNA(Trp) + 14 Tyr-tRNA(Tyr) + 29 Val-tRNA(Val) -> 1978 H+ + 1978 phosphate + 989 ADP + 989 GDP + 18 tRNA(Ala) + 26 tRNA(Arg) + 30 tRNA(Asn) + 30 tRNA(Asp) + 5 tRNA(Cys) + 11 tRNA(Gln) + 32 tRNA(Glu) + 34 tRNA(Gly) + 10 tRNA(His) + 35 tRNA(Ile) + 45 tRNA(Leu) + 45 tRNA(Lys) + 7 tRNA(Met) + 27 tRNA(Phe) + 22 tRNA(Pro) + 41 tRNA(Ser) + 23 tRNA(Thr) + 10 tRNA(Trp) + 14 tRNA(Tyr) + 29 tRNA(Val) + YDR376W_peptide in the cytoplasm. r_YDR376W_peptide_translation, no gene assigned.
- 410 H2O + 205 ATP + 205 GTP + 13 Ala-tRNA(Ala) + 5 Arg-tRNA(Arg) + 5 Asn-tRNA(Asn) + 2 Asp-tRNA(Asp) + Gln-tRNA(Gln) + 3 Glu-tRNA(Glu) + 7 Gly-tRNA(Gly) + 6 His-tRNA(His) + 7 Ile-tRNA(Ile) + 6 Leu-tRNA(Leu) + 10 Lys-tRNA(Lys) + 3 Met-tRNA(Met) + 6 Phe-tRNA(Phe) + 7 Pro-tRNA(Pro) + 7 Ser-tRNA(Ser) + 2 Thr-tRNA(Thr) + Trp-tRNA(Trp) + 6 Tyr-tRNA(Tyr) + 5 Val-tRNA(Val) -> 410 H+ + 410 phosphate + 205 ADP + 205 GDP + 13 tRNA(Ala) + 5 tRNA(Arg) + 5 tRNA(Asn) + 2 tRNA(Asp) + tRNA(Gln) + 3 tRNA(Glu) + 7 tRNA(Gly) + 6 tRNA(His) + 7 tRNA(Ile) + 6 tRNA(Leu) + 10 tRNA(Lys) + 3 tRNA(Met) + 6 tRNA(Phe) + 7 tRNA(Pro) + 7 tRNA(Ser) + 2 tRNA(Thr) + tRNA(Trp) + 6 tRNA(Tyr) + 5 tRNA(Val) + YDR377W_peptide in the cytoplasm. r_YDR377W_peptide_translation, no gene assigned.
- 2546 H2O + 1273 ATP + 1273 GTP + 33 Ala-tRNA(Ala) + 21 Arg-tRNA(Arg) + 45 Asn-tRNA(Asn) + 35 Asp-tRNA(Asp) + 12 Cys-tRNA(Cys) + 24 Gln-tRNA(Gln) + 35 Glu-tRNA(Glu) + 42 Gly-tRNA(Gly) + 14 His-tRNA(His) + 47 Ile-tRNA(Ile) + 56 Leu-tRNA(Leu) + 42 Lys-tRNA(Lys) + 15 Met-tRNA(Met) + 30 Phe-tRNA(Phe) + 25 Pro-tRNA(Pro) + 49 Ser-tRNA(Ser) + 31 Thr-tRNA(Thr) + 6 Trp-tRNA(Trp) + 29 Tyr-tRNA(Tyr) + 45 Val-tRNA(Val) -> 2546 H+ + 2546 phosphate + 1273 ADP + 1273 GDP + 33 tRNA(Ala) + 21 tRNA(Arg) + 45 tRNA(Asn) + 35 tRNA(Asp) + 12 tRNA(Cys) + 24 tRNA(Gln) + 35 tRNA(Glu) + 42 tRNA(Gly) + 14 tRNA(His) + 47 tRNA(Ile) + 56 tRNA(Leu) + 42 tRNA(Lys) + 15 tRNA(Met) + 30 tRNA(Phe) + 25 tRNA(Pro) + 49 tRNA(Ser) + 31 tRNA(Thr) + 6 tRNA(Trp) + 29 tRNA(Tyr) + 45 tRNA(Val) + YDR380W_peptide in the cytoplasm. r_YDR380W_peptide_translation, no gene assigned.
- 1106 H2O + 553 ATP + 553 GTP + 16 Ala-tRNA(Ala) + 7 Arg-tRNA(Arg) + 16 Asn-tRNA(Asn) + 13 Asp-tRNA(Asp) + 9 Cys-tRNA(Cys) + 6 Gln-tRNA(Gln) + 7 Glu-tRNA(Glu) + 28 Gly-tRNA(Gly) + 2 His-tRNA(His) + 13 Ile-tRNA(Ile) + 38 Leu-tRNA(Leu) + 5 Lys-tRNA(Lys) + 9 Met-tRNA(Met) + 22 Phe-tRNA(Phe) + 10 Pro-tRNA(Pro) + 25 Ser-tRNA(Ser) + 21 Thr-tRNA(Thr) + 5 Trp-tRNA(Trp) + 11 Tyr-tRNA(Tyr) + 13 Val-tRNA(Val) -> 1106 H+ + 1106 phosphate + 553 ADP + 553 GDP + 16 tRNA(Ala) + 7 tRNA(Arg) + 16 tRNA(Asn) + 13 tRNA(Asp) + 9 tRNA(Cys) + 6 tRNA(Gln) + 7 tRNA(Glu) + 28 tRNA(Gly) + 2 tRNA(His) + 13 tRNA(Ile) + 38 tRNA(Leu) + 5 tRNA(Lys) + 9 tRNA(Met) + 22 tRNA(Phe) + 10 tRNA(Pro) + 25 tRNA(Ser) + 21 tRNA(Thr) + 5 tRNA(Trp) + 11 tRNA(Tyr) + 13 tRNA(Val) + YDR384C_peptide in the cytoplasm. r_YDR384C_peptide_translation, no gene assigned.
- 2226 H2O + 1113 ATP + 1113 GTP + 40 Ala-tRNA(Ala) + 27 Arg-tRNA(Arg) + 21 Asn-tRNA(Asn) + 20 Asp-tRNA(Asp) + 10 Cys-tRNA(Cys) + 11 Gln-tRNA(Gln) + 18 Glu-tRNA(Glu) + 32 Gly-tRNA(Gly) + 5 His-tRNA(His) + 53 Ile-tRNA(Ile) + 68 Leu-tRNA(Leu) + 15 Lys-tRNA(Lys) + 18 Met-tRNA(Met) + 35 Phe-tRNA(Phe) + 21 Pro-tRNA(Pro) + 59 Ser-tRNA(Ser) + 39 Thr-tRNA(Thr) + 6 Trp-tRNA(Trp) + 23 Tyr-tRNA(Tyr) + 35 Val-tRNA(Val) -> 2226 H+ + 2226 phosphate + 1113 ADP + 1113 GDP + 40 tRNA(Ala) + 27 tRNA(Arg) + 21 tRNA(Asn) + 20 tRNA(Asp) + 10 tRNA(Cys) + 11 tRNA(Gln) + 18 tRNA(Glu) + 32 tRNA(Gly) + 5 tRNA(His) + 53 tRNA(Ile) + 68 tRNA(Leu) + 15 tRNA(Lys) + 18 tRNA(Met) + 35 tRNA(Phe) + 21 tRNA(Pro) + 59 tRNA(Ser) + 39 tRNA(Thr) + 6 tRNA(Trp) + 23 tRNA(Tyr) + 35 tRNA(Val) + YDR387C_peptide in the cytoplasm. r_YDR387C_peptide_translation, no gene assigned.
- 890 H2O + 445 ATP + 445 GTP + 16 Ala-tRNA(Ala) + 8 Arg-tRNA(Arg) + 10 Asn-tRNA(Asn) + 16 Asp-tRNA(Asp) + 2 Cys-tRNA(Cys) + 10 Gln-tRNA(Gln) + 18 Glu-tRNA(Glu) + 11 Gly-tRNA(Gly) + 5 His-tRNA(His) + 19 Ile-tRNA(Ile) + 16 Leu-tRNA(Leu) + 20 Lys-tRNA(Lys) + 5 Met-tRNA(Met) + 9 Phe-tRNA(Phe) + 10 Pro-tRNA(Pro) + 10 Ser-tRNA(Ser) + 11 Thr-tRNA(Thr) + 3 Trp-tRNA(Trp) + 8 Tyr-tRNA(Tyr) + 15 Val-tRNA(Val) -> 890 H+ + 890 phosphate + 445 ADP + 445 GDP + 16 tRNA(Ala) + 8 tRNA(Arg) + 10 tRNA(Asn) + 16 tRNA(Asp) + 2 tRNA(Cys) + 10 tRNA(Gln) + 18 tRNA(Glu) + 11 tRNA(Gly) + 5 tRNA(His) + 19 tRNA(Ile) + 16 tRNA(Leu) + 20 tRNA(Lys) + 5 tRNA(Met) + 9 tRNA(Phe) + 10 tRNA(Pro) + 10 tRNA(Ser) + 11 tRNA(Thr) + 3 tRNA(Trp) + 8 tRNA(Tyr) + 15 tRNA(Val) + YDR399W_peptide in the cytoplasm. r_YDR399W_peptide_translation, no gene assigned.
- 1366 H2O + 683 ATP + 683 GTP + 26 Ala-tRNA(Ala) + 10 Arg-tRNA(Arg) + 21 Asn-tRNA(Asn) + 24 Asp-tRNA(Asp) + 7 Cys-tRNA(Cys) + 6 Gln-tRNA(Gln) + 18 Glu-tRNA(Glu) + 24 Gly-tRNA(Gly) + 8 His-tRNA(His) + 30 Ile-tRNA(Ile) + 29 Leu-tRNA(Leu) + 21 Lys-tRNA(Lys) + 9 Met-tRNA(Met) + 18 Phe-tRNA(Phe) + 22 Pro-tRNA(Pro) + 18 Ser-tRNA(Ser) + 17 Thr-tRNA(Thr) + 5 Trp-tRNA(Trp) + 14 Tyr-tRNA(Tyr) + 14 Val-tRNA(Val) -> 1366 H+ + 1366 phosphate + 683 ADP + 683 GDP + 26 tRNA(Ala) + 10 tRNA(Arg) + 21 tRNA(Asn) + 24 tRNA(Asp) + 7 tRNA(Cys) + 6 tRNA(Gln) + 18 tRNA(Glu) + 24 tRNA(Gly) + 8 tRNA(His) + 30 tRNA(Ile) + 29 tRNA(Leu) + 21 tRNA(Lys) + 9 tRNA(Met) + 18 tRNA(Phe) + 22 tRNA(Pro) + 18 tRNA(Ser) + 17 tRNA(Thr) + 5 tRNA(Trp) + 14 tRNA(Tyr) + 14 tRNA(Val) + YDR400W_peptide in the cytoplasm. r_YDR400W_peptide_translation, no gene assigned.
- 1962 H2O + 981 ATP + 981 GTP + 33 Ala-tRNA(Ala) + 23 Arg-tRNA(Arg) + 30 Asn-tRNA(Asn) + 22 Asp-tRNA(Asp) + 7 Cys-tRNA(Cys) + 14 Gln-tRNA(Gln) + 29 Glu-tRNA(Glu) + 24 Gly-tRNA(Gly) + 9 His-tRNA(His) + 36 Ile-tRNA(Ile) + 58 Leu-tRNA(Leu) + 36 Lys-tRNA(Lys) + 10 Met-tRNA(Met) + 33 Phe-tRNA(Phe) + 27 Pro-tRNA(Pro) + 22 Ser-tRNA(Ser) + 26 Thr-tRNA(Thr) + 8 Trp-tRNA(Trp) + 17 Tyr-tRNA(Tyr) + 26 Val-tRNA(Val) -> 1962 H+ + 1962 phosphate + 981 ADP + 981 GDP + 33 tRNA(Ala) + 23 tRNA(Arg) + 30 tRNA(Asn) + 22 tRNA(Asp) + 7 tRNA(Cys) + 14 tRNA(Gln) + 29 tRNA(Glu) + 24 tRNA(Gly) + 9 tRNA(His) + 36 tRNA(Ile) + 58 tRNA(Leu) + 36 tRNA(Lys) + 10 tRNA(Met) + 33 tRNA(Phe) + 27 tRNA(Pro) + 22 tRNA(Ser) + 26 tRNA(Thr) + 8 tRNA(Trp) + 17 tRNA(Tyr) + 26 tRNA(Val) + YDR402C_peptide in the cytoplasm. r_YDR402C_peptide_translation, no gene assigned.
- 2150 H2O + 1075 ATP + 1075 GTP + 21 Ala-tRNA(Ala) + 23 Arg-tRNA(Arg) + 24 Asn-tRNA(Asn) + 40 Asp-tRNA(Asp) + 12 Cys-tRNA(Cys) + 14 Gln-tRNA(Gln) + 35 Glu-tRNA(Glu) + 28 Gly-tRNA(Gly) + 18 His-tRNA(His) + 40 Ile-tRNA(Ile) + 42 Leu-tRNA(Leu) + 43 Lys-tRNA(Lys) + 9 Met-tRNA(Met) + 34 Phe-tRNA(Phe) + 20 Pro-tRNA(Pro) + 51 Ser-tRNA(Ser) + 24 Thr-tRNA(Thr) + 7 Trp-tRNA(Trp) + 19 Tyr-tRNA(Tyr) + 33 Val-tRNA(Val) -> 2150 H+ + 2150 phosphate + 1075 ADP + 1075 GDP + 21 tRNA(Ala) + 23 tRNA(Arg) + 24 tRNA(Asn) + 40 tRNA(Asp) + 12 tRNA(Cys) + 14 tRNA(Gln) + 35 tRNA(Glu) + 28 tRNA(Gly) + 18 tRNA(His) + 40 tRNA(Ile) + 42 tRNA(Leu) + 43 tRNA(Lys) + 9 tRNA(Met) + 34 tRNA(Phe) + 20 tRNA(Pro) + 51 tRNA(Ser) + 24 tRNA(Thr) + 7 tRNA(Trp) + 19 tRNA(Tyr) + 33 tRNA(Val) + YDR403W_peptide in the cytoplasm. r_YDR403W_peptide_translation, no gene assigned.
- 862 H2O + 431 ATP + 431 GTP + 21 Ala-tRNA(Ala) + 6 Arg-tRNA(Arg) + 6 Asn-tRNA(Asn) + 10 Asp-tRNA(Asp) + 5 Cys-tRNA(Cys) + 12 Gln-tRNA(Gln) + 17 Glu-tRNA(Glu) + 13 Gly-tRNA(Gly) + 7 His-tRNA(His) + 17 Ile-tRNA(Ile) + 23 Leu-tRNA(Leu) + 17 Lys-tRNA(Lys) + 4 Met-tRNA(Met) + 3 Phe-tRNA(Phe) + 9 Pro-tRNA(Pro) + 12 Ser-tRNA(Ser) + 9 Thr-tRNA(Thr) + 2 Trp-tRNA(Trp) + 6 Tyr-tRNA(Tyr) + 16 Val-tRNA(Val) -> 862 H+ + 862 phosphate + 431 ADP + 431 GDP + 21 tRNA(Ala) + 6 tRNA(Arg) + 6 tRNA(Asn) + 10 tRNA(Asp) + 5 tRNA(Cys) + 12 tRNA(Gln) + 17 tRNA(Glu) + 13 tRNA(Gly) + 7 tRNA(His) + 17 tRNA(Ile) + 23 tRNA(Leu) + 17 tRNA(Lys) + 4 tRNA(Met) + 3 tRNA(Phe) + 9 tRNA(Pro) + 12 tRNA(Ser) + 9 tRNA(Thr) + 2 tRNA(Trp) + 6 tRNA(Tyr) + 16 tRNA(Val) + YDR408C_peptide in the cytoplasm. r_YDR408C_peptide_translation, no gene assigned.
- 962 H2O + 481 ATP + 481 GTP + 10 Ala-tRNA(Ala) + 7 Arg-tRNA(Arg) + 8 Asn-tRNA(Asn) + 6 Asp-tRNA(Asp) + 3 Cys-tRNA(Cys) + 5 Gln-tRNA(Gln) + 14 Glu-tRNA(Glu) + 12 Gly-tRNA(Gly) + 11 His-tRNA(His) + 21 Ile-tRNA(Ile) + 32 Leu-tRNA(Leu) + 14 Lys-tRNA(Lys) + 5 Met-tRNA(Met) + 23 Phe-tRNA(Phe) + 8 Pro-tRNA(Pro) + 18 Ser-tRNA(Ser) + 11 Thr-tRNA(Thr) + 4 Trp-tRNA(Trp) + 13 Tyr-tRNA(Tyr) + 15 Val-tRNA(Val) -> 962 H+ + 962 phosphate + 481 ADP + 481 GDP + 10 tRNA(Ala) + 7 tRNA(Arg) + 8 tRNA(Asn) + 6 tRNA(Asp) + 3 tRNA(Cys) + 5 tRNA(Gln) + 14 tRNA(Glu) + 12 tRNA(Gly) + 11 tRNA(His) + 21 tRNA(Ile) + 32 tRNA(Leu) + 14 tRNA(Lys) + 5 tRNA(Met) + 23 tRNA(Phe) + 8 tRNA(Pro) + 18 tRNA(Ser) + 11 tRNA(Thr) + 4 tRNA(Trp) + 13 tRNA(Tyr) + 15 tRNA(Val) + YDR410C_peptide in the cytoplasm. r_YDR410C_peptide_translation, no gene assigned.
- 1050 H2O + 525 ATP + 525 GTP + 12 Ala-tRNA(Ala) + 10 Arg-tRNA(Arg) + 17 Asn-tRNA(Asn) + 16 Asp-tRNA(Asp) + 5 Cys-tRNA(Cys) + 13 Gln-tRNA(Gln) + 16 Glu-tRNA(Glu) + 10 Gly-tRNA(Gly) + 5 His-tRNA(His) + 19 Ile-tRNA(Ile) + 31 Leu-tRNA(Leu) + 14 Lys-tRNA(Lys) + 9 Met-tRNA(Met) + 10 Phe-tRNA(Phe) + 10 Pro-tRNA(Pro) + 18 Ser-tRNA(Ser) + 16 Thr-tRNA(Thr) + 2 Trp-tRNA(Trp) + 14 Tyr-tRNA(Tyr) + 15 Val-tRNA(Val) -> 1050 H+ + 1050 phosphate + 525 ADP + 525 GDP + 12 tRNA(Ala) + 10 tRNA(Arg) + 17 tRNA(Asn) + 16 tRNA(Asp) + 5 tRNA(Cys) + 13 tRNA(Gln) + 16 tRNA(Glu) + 10 tRNA(Gly) + 5 tRNA(His) + 19 tRNA(Ile) + 31 tRNA(Leu) + 14 tRNA(Lys) + 9 tRNA(Met) + 10 tRNA(Phe) + 10 tRNA(Pro) + 18 tRNA(Ser) + 16 tRNA(Thr) + 2 tRNA(Trp) + 14 tRNA(Tyr) + 15 tRNA(Val) + YDR428C_peptide in the cytoplasm. r_YDR428C_peptide_translation, no gene assigned.
- 566 H2O + 283 ATP + 283 GTP + 5 Ala-tRNA(Ala) + 2 Arg-tRNA(Arg) + 3 Asn-tRNA(Asn) + 11 Asp-tRNA(Asp) + 2 Cys-tRNA(Cys) + 5 Gln-tRNA(Gln) + 6 Glu-tRNA(Glu) + 6 Gly-tRNA(Gly) + His-tRNA(His) + 13 Ile-tRNA(Ile) + 20 Leu-tRNA(Leu) + 5 Lys-tRNA(Lys) + 8 Met-tRNA(Met) + 5 Phe-tRNA(Phe) + 6 Pro-tRNA(Pro) + 11 Ser-tRNA(Ser) + 14 Thr-tRNA(Thr) + 4 Trp-tRNA(Trp) + 9 Tyr-tRNA(Tyr) + 5 Val-tRNA(Val) -> 566 H+ + 566 phosphate + 283 ADP + 283 GDP + 5 tRNA(Ala) + 2 tRNA(Arg) + 3 tRNA(Asn) + 11 tRNA(Asp) + 2 tRNA(Cys) + 5 tRNA(Gln) + 6 tRNA(Glu) + 6 tRNA(Gly) + tRNA(His) + 13 tRNA(Ile) + 20 tRNA(Leu) + 5 tRNA(Lys) + 8 tRNA(Met) + 5 tRNA(Phe) + 6 tRNA(Pro) + 11 tRNA(Ser) + 14 tRNA(Thr) + 4 tRNA(Trp) + 9 tRNA(Tyr) + 5 tRNA(Val) + YDR437W_peptide in the cytoplasm. r_YDR437W_peptide_translation, no gene assigned.
- 2334 H2O + 1167 ATP + 1167 GTP + 20 Ala-tRNA(Ala) + 29 Arg-tRNA(Arg) + 41 Asn-tRNA(Asn) + 36 Asp-tRNA(Asp) + 10 Cys-tRNA(Cys) + 22 Gln-tRNA(Gln) + 32 Glu-tRNA(Glu) + 28 Gly-tRNA(Gly) + 10 His-tRNA(His) + 38 Ile-tRNA(Ile) + 53 Leu-tRNA(Leu) + 56 Lys-tRNA(Lys) + 11 Met-tRNA(Met) + 22 Phe-tRNA(Phe) + 27 Pro-tRNA(Pro) + 58 Ser-tRNA(Ser) + 33 Thr-tRNA(Thr) + 2 Trp-tRNA(Trp) + 25 Tyr-tRNA(Tyr) + 30 Val-tRNA(Val) -> 2334 H+ + 2334 phosphate + 1167 ADP + 1167 GDP + 20 tRNA(Ala) + 29 tRNA(Arg) + 41 tRNA(Asn) + 36 tRNA(Asp) + 10 tRNA(Cys) + 22 tRNA(Gln) + 32 tRNA(Glu) + 28 tRNA(Gly) + 10 tRNA(His) + 38 tRNA(Ile) + 53 tRNA(Leu) + 56 tRNA(Lys) + 11 tRNA(Met) + 22 tRNA(Phe) + 27 tRNA(Pro) + 58 tRNA(Ser) + 33 tRNA(Thr) + 2 tRNA(Trp) + 25 tRNA(Tyr) + 30 tRNA(Val) + YDR440W_peptide in the cytoplasm. r_YDR440W_peptide_translation, no gene assigned.
- 730 H2O + 365 ATP + 365 GTP + 14 Ala-tRNA(Ala) + 5 Arg-tRNA(Arg) + 2 Asn-tRNA(Asn) + 10 Asp-tRNA(Asp) + Cys-tRNA(Cys) + 5 Gln-tRNA(Gln) + 17 Glu-tRNA(Glu) + 15 Gly-tRNA(Gly) + 6 His-tRNA(His) + 16 Ile-tRNA(Ile) + 19 Leu-tRNA(Leu) + 10 Lys-tRNA(Lys) + 3 Met-tRNA(Met) + 16 Phe-tRNA(Phe) + 8 Pro-tRNA(Pro) + 10 Ser-tRNA(Ser) + 9 Thr-tRNA(Thr) + 3 Tyr-tRNA(Tyr) + 13 Val-tRNA(Val) -> 730 H+ + 730 phosphate + 365 ADP + 365 GDP + 14 tRNA(Ala) + 5 tRNA(Arg) + 2 tRNA(Asn) + 10 tRNA(Asp) + tRNA(Cys) + 5 tRNA(Gln) + 17 tRNA(Glu) + 15 tRNA(Gly) + 6 tRNA(His) + 16 tRNA(Ile) + 19 tRNA(Leu) + 10 tRNA(Lys) + 3 tRNA(Met) + 16 tRNA(Phe) + 8 tRNA(Pro) + 10 tRNA(Ser) + 9 tRNA(Thr) + 3 tRNA(Tyr) + 13 tRNA(Val) + YDR441C_peptide in the cytoplasm. r_YDR441C_peptide_translation, no gene assigned.
- 2702 H2O + 1351 ATP + 1351 GTP + 26 Ala-tRNA(Ala) + 33 Arg-tRNA(Arg) + 39 Asn-tRNA(Asn) + 49 Asp-tRNA(Asp) + 5 Cys-tRNA(Cys) + 16 Gln-tRNA(Gln) + 56 Glu-tRNA(Glu) + 33 Gly-tRNA(Gly) + 13 His-tRNA(His) + 43 Ile-tRNA(Ile) + 51 Leu-tRNA(Leu) + 68 Lys-tRNA(Lys) + 20 Met-tRNA(Met) + 35 Phe-tRNA(Phe) + 32 Pro-tRNA(Pro) + 45 Ser-tRNA(Ser) + 30 Thr-tRNA(Thr) + 11 Trp-tRNA(Trp) + 27 Tyr-tRNA(Tyr) + 43 Val-tRNA(Val) -> 2702 H+ + 2702 phosphate + 1351 ADP + 1351 GDP + 26 tRNA(Ala) + 33 tRNA(Arg) + 39 tRNA(Asn) + 49 tRNA(Asp) + 5 tRNA(Cys) + 16 tRNA(Gln) + 56 tRNA(Glu) + 33 tRNA(Gly) + 13 tRNA(His) + 43 tRNA(Ile) + 51 tRNA(Leu) + 68 tRNA(Lys) + 20 tRNA(Met) + 35 tRNA(Phe) + 32 tRNA(Pro) + 45 tRNA(Ser) + 30 tRNA(Thr) + 11 tRNA(Trp) + 27 tRNA(Tyr) + 43 tRNA(Val) + YDR452W_peptide in the cytoplasm. r_YDR452W_peptide_translation, no gene assigned.
- 790 H2O + 395 ATP + 395 GTP + 17 Ala-tRNA(Ala) + 6 Arg-tRNA(Arg) + 10 Asn-tRNA(Asn) + 12 Asp-tRNA(Asp) + 2 Cys-tRNA(Cys) + 5 Gln-tRNA(Gln) + 12 Glu-tRNA(Glu) + 14 Gly-tRNA(Gly) + 2 His-tRNA(His) + 12 Ile-tRNA(Ile) + 18 Leu-tRNA(Leu) + 18 Lys-tRNA(Lys) + 2 Met-tRNA(Met) + 11 Phe-tRNA(Phe) + 11 Pro-tRNA(Pro) + 10 Ser-tRNA(Ser) + 9 Thr-tRNA(Thr) + 3 Trp-tRNA(Trp) + 5 Tyr-tRNA(Tyr) + 18 Val-tRNA(Val) -> 790 H+ + 790 phosphate + 395 ADP + 395 GDP + 17 tRNA(Ala) + 6 tRNA(Arg) + 10 tRNA(Asn) + 12 tRNA(Asp) + 2 tRNA(Cys) + 5 tRNA(Gln) + 12 tRNA(Glu) + 14 tRNA(Gly) + 2 tRNA(His) + 12 tRNA(Ile) + 18 tRNA(Leu) + 18 tRNA(Lys) + 2 tRNA(Met) + 11 tRNA(Phe) + 11 tRNA(Pro) + 10 tRNA(Ser) + 9 tRNA(Thr) + 3 tRNA(Trp) + 5 tRNA(Tyr) + 18 tRNA(Val) + YDR453C_peptide in the cytoplasm. r_YDR453C_peptide_translation, no gene assigned.
- 754 H2O + 377 ATP + 377 GTP + 15 Ala-tRNA(Ala) + 7 Arg-tRNA(Arg) + 8 Asn-tRNA(Asn) + 11 Asp-tRNA(Asp) + Cys-tRNA(Cys) + 4 Gln-tRNA(Gln) + 15 Glu-tRNA(Glu) + 13 Gly-tRNA(Gly) + His-tRNA(His) + 11 Ile-tRNA(Ile) + 12 Leu-tRNA(Leu) + 19 Lys-tRNA(Lys) + 4 Met-tRNA(Met) + 11 Phe-tRNA(Phe) + 7 Pro-tRNA(Pro) + 19 Ser-tRNA(Ser) + 10 Thr-tRNA(Thr) + Trp-tRNA(Trp) + 6 Tyr-tRNA(Tyr) + 13 Val-tRNA(Val) -> 754 H+ + 754 phosphate + 377 ADP + 377 GDP + 15 tRNA(Ala) + 7 tRNA(Arg) + 8 tRNA(Asn) + 11 tRNA(Asp) + tRNA(Cys) + 4 tRNA(Gln) + 15 tRNA(Glu) + 13 tRNA(Gly) + tRNA(His) + 11 tRNA(Ile) + 12 tRNA(Leu) + 19 tRNA(Lys) + 4 tRNA(Met) + 11 tRNA(Phe) + 7 tRNA(Pro) + 19 tRNA(Ser) + 10 tRNA(Thr) + tRNA(Trp) + 6 tRNA(Tyr) + 13 tRNA(Val) + YDR454C_peptide in the cytoplasm. r_YDR454C_peptide_translation, no gene assigned.
- 2538 H2O + 1269 ATP + 1269 GTP + 37 Ala-tRNA(Ala) + 17 Arg-tRNA(Arg) + 35 Asn-tRNA(Asn) + 33 Asp-tRNA(Asp) + 7 Cys-tRNA(Cys) + 19 Gln-tRNA(Gln) + 26 Glu-tRNA(Glu) + 38 Gly-tRNA(Gly) + 8 His-tRNA(His) + 63 Ile-tRNA(Ile) + 76 Leu-tRNA(Leu) + 18 Lys-tRNA(Lys) + 17 Met-tRNA(Met) + 41 Phe-tRNA(Phe) + 28 Pro-tRNA(Pro) + 60 Ser-tRNA(Ser) + 38 Thr-tRNA(Thr) + 7 Trp-tRNA(Trp) + 23 Tyr-tRNA(Tyr) + 43 Val-tRNA(Val) -> 2538 H+ + 2538 phosphate + 1269 ADP + 1269 GDP + 37 tRNA(Ala) + 17 tRNA(Arg) + 35 tRNA(Asn) + 33 tRNA(Asp) + 7 tRNA(Cys) + 19 tRNA(Gln) + 26 tRNA(Glu) + 38 tRNA(Gly) + 8 tRNA(His) + 63 tRNA(Ile) + 76 tRNA(Leu) + 18 tRNA(Lys) + 17 tRNA(Met) + 41 tRNA(Phe) + 28 tRNA(Pro) + 60 tRNA(Ser) + 38 tRNA(Thr) + 7 tRNA(Trp) + 23 tRNA(Tyr) + 43 tRNA(Val) + YDR456W_peptide in the cytoplasm. r_YDR456W_peptide_translation, no gene assigned.
- 2270 H2O + 1135 ATP + 1135 GTP + 43 Ala-tRNA(Ala) + 24 Arg-tRNA(Arg) + 27 Asn-tRNA(Asn) + 44 Asp-tRNA(Asp) + 3 Cys-tRNA(Cys) + 20 Gln-tRNA(Gln) + 36 Glu-tRNA(Glu) + 37 Gly-tRNA(Gly) + 26 His-tRNA(His) + 25 Ile-tRNA(Ile) + 54 Leu-tRNA(Leu) + 28 Lys-tRNA(Lys) + 8 Met-tRNA(Met) + 25 Phe-tRNA(Phe) + 18 Pro-tRNA(Pro) + 49 Ser-tRNA(Ser) + 35 Thr-tRNA(Thr) + 5 Trp-tRNA(Trp) + 20 Tyr-tRNA(Tyr) + 40 Val-tRNA(Val) -> 2270 H+ + 2270 phosphate + 1135 ADP + 1135 GDP + 43 tRNA(Ala) + 24 tRNA(Arg) + 27 tRNA(Asn) + 44 tRNA(Asp) + 3 tRNA(Cys) + 20 tRNA(Gln) + 36 tRNA(Glu) + 37 tRNA(Gly) + 26 tRNA(His) + 25 tRNA(Ile) + 54 tRNA(Leu) + 28 tRNA(Lys) + 8 tRNA(Met) + 25 tRNA(Phe) + 18 tRNA(Pro) + 49 tRNA(Ser) + 35 tRNA(Thr) + 5 tRNA(Trp) + 20 tRNA(Tyr) + 40 tRNA(Val) + YDR481C_peptide in the cytoplasm. r_YDR481C_peptide_translation, no gene assigned.
- 1774 H2O + 887 ATP + 887 GTP + 32 Ala-tRNA(Ala) + 13 Arg-tRNA(Arg) + 27 Asn-tRNA(Asn) + 26 Asp-tRNA(Asp) + 8 Cys-tRNA(Cys) + 13 Gln-tRNA(Gln) + 38 Glu-tRNA(Glu) + 18 Gly-tRNA(Gly) + 10 His-tRNA(His) + 23 Ile-tRNA(Ile) + 32 Leu-tRNA(Leu) + 36 Lys-tRNA(Lys) + 8 Met-tRNA(Met) + 26 Phe-tRNA(Phe) + 20 Pro-tRNA(Pro) + 34 Ser-tRNA(Ser) + 20 Thr-tRNA(Thr) + 12 Trp-tRNA(Trp) + 28 Tyr-tRNA(Tyr) + 19 Val-tRNA(Val) -> 1774 H+ + 1774 phosphate + 887 ADP + 887 GDP + 32 tRNA(Ala) + 13 tRNA(Arg) + 27 tRNA(Asn) + 26 tRNA(Asp) + 8 tRNA(Cys) + 13 tRNA(Gln) + 38 tRNA(Glu) + 18 tRNA(Gly) + 10 tRNA(His) + 23 tRNA(Ile) + 32 tRNA(Leu) + 36 tRNA(Lys) + 8 tRNA(Met) + 26 tRNA(Phe) + 20 tRNA(Pro) + 34 tRNA(Ser) + 20 tRNA(Thr) + 12 tRNA(Trp) + 28 tRNA(Tyr) + 19 tRNA(Val) + YDR483W_peptide in the cytoplasm. r_YDR483W_peptide_translation, no gene assigned.
- 838 H2O + 419 ATP + 419 GTP + 19 Ala-tRNA(Ala) + 10 Arg-tRNA(Arg) + 7 Asn-tRNA(Asn) + 17 Asp-tRNA(Asp) + 6 Cys-tRNA(Cys) + 8 Gln-tRNA(Gln) + 11 Glu-tRNA(Glu) + 17 Gly-tRNA(Gly) + 7 His-tRNA(His) + 12 Ile-tRNA(Ile) + 18 Leu-tRNA(Leu) + 11 Lys-tRNA(Lys) + 9 Met-tRNA(Met) + 7 Phe-tRNA(Phe) + 8 Pro-tRNA(Pro) + 13 Ser-tRNA(Ser) + 14 Thr-tRNA(Thr) + 3 Tyr-tRNA(Tyr) + 12 Val-tRNA(Val) -> 838 H+ + 838 phosphate + 419 ADP + 419 GDP + 19 tRNA(Ala) + 10 tRNA(Arg) + 7 tRNA(Asn) + 17 tRNA(Asp) + 6 tRNA(Cys) + 8 tRNA(Gln) + 11 tRNA(Glu) + 17 tRNA(Gly) + 7 tRNA(His) + 12 tRNA(Ile) + 18 tRNA(Leu) + 11 tRNA(Lys) + 9 tRNA(Met) + 7 tRNA(Phe) + 8 tRNA(Pro) + 13 tRNA(Ser) + 14 tRNA(Thr) + 3 tRNA(Tyr) + 12 tRNA(Val) + YDR487C_peptide in the cytoplasm. r_YDR487C_peptide_translation, no gene assigned.